Oxidative Phosphorylation in Vibrio alginolyticus NBRC 15630 = ATCC 17749
Subsystem of KBase model GCF_000354175.2, a genome-scale metabolic model of Vibrio alginolyticus NBRC 15630 = ATCC 17749. It holds 13 reactions and 36 genes.
The model file names no subsystems; reactions are grouped by the subsystem or pathway that their identifiers have in BiGG, VMH, KEGG or MetaCyc, so a group may be only a fragment of its pathway.

1. hydrogenase (ubiquinone-8: 2 protons), EC 1.18.99.1
   2 H+ [cytosol] + H2 [cytosol] + Ubiquinone-8 [cytosol] => 2 H+ [extracellular space] + Ubiquinol-8 [cytosol]
   Genes: N646_RS19965 and N646_RS00675 and N646_RS00555 and N646_RS18000

2. succinate dehyrdogenase
   FADH2 + Ubiquinone-8 => FAD + H+ + Ubiquinol-8  (cytosol)
   Genes: (N646_RS09550 and N646_RS14915 and N646_RS09555 and N646_RS14910) or N646_RS14900 or N646_RS14905

3. quinone reductase, EC 1.6.5.2, 1.6.5.3
   NADH + H+ + 2-Demethylmenaquinone 8 => NAD + 2-Demethylmenaquinol 8  (cytosol)
   Genes: N646_RS00190

4. NAD(P) transhydrogenase, EC 1.6.1.1
   NADH [cytosol] + NADP [cytosol] + 2 H+ [extracellular space] <=> NAD [cytosol] + NADPH [cytosol] + 2 H+ [cytosol]
   Genes: (N646_RS21245 and N646_RS21250) or N646_RS10145

5. lactate oxidation, EC 1.1.2.3
   L-Lactate + Ubiquinone-8 => Pyruvate + Ubiquinol-8  (cytosol)
   Genes: N646_RS16000

6. Trimethylamine N-oxide reductase (demethylmenaquinol 8)
   H+ [cytosol] + (CH3)3NO [cytosol] + 2-Demethylmenaquinol 8 [extracellular space] <=> H2O [cytosol] + (CH3)3N [cytosol] + 2-Demethylmenaquinone 8 [extracellular space]
   Genes: N646_RS01015 or N646_RS17655

7. Trimethylamine N-oxide reductase (menaquinol 8)
   H+ [cytosol] + (CH3)3NO [cytosol] + Menaquinol 8 [extracellular space] <=> H2O [cytosol] + (CH3)3N [cytosol] + Menaquinone 8 [extracellular space]
   Genes: N646_RS01015 or N646_RS17655

8. Nitrate reductase (Ubiquinol-8), EC 1.7.99.4
   2 H+ [cytosol] + Nitrate [cytosol] + Ubiquinol-8 [cytosol] => H2O [cytosol] + 2 H+ [extracellular space] + Nitrite [cytosol] + Ubiquinone-8 [cytosol]
   Genes: N646_RS21875 or N646_RS19380 or (N646_RS19370 and N646_RS19375 and N646_RS15930 and N646_RS15935)

9. Nitrate reductase (Menaquinol-8)
   2 H+ [cytosol] + Nitrate [cytosol] + Menaquinol 8 [cytosol] <=> H2O [cytosol] + 2 H+ [extracellular space] + Nitrite [cytosol] + Menaquinone 8 [cytosol]
   Genes: (N646_RS21520 and N646_RS21835) or N646_RS21875 or N646_RS19380

10. NADH dehydrogenase (menaquinone-8 & 0 protons), EC 1.6.5.3
   NADH + H+ + Menaquinone 8 => NAD + Menaquinol 8  (cytosol)
   Genes: N646_RS00190

11. cytochrome oxidase bd (menaquinol-8: 2 protons)
   0.5 O2 [cytosol] + 2 H+ [cytosol] + Menaquinol 8 [cytosol] => H2O [cytosol] + 2 H+ [extracellular space] + Menaquinone 8 [cytosol]
   Genes: N646_RS12905 or N646_RS22210 or (N646_RS19965 and N646_RS00675 and N646_RS00555 and N646_RS18000) or N646_RS12900 or N646_RS22200 or (N646_RS17995 and N646_RS19960 and N646_RS00560 and N646_RS00670) or N646_RS14900 or N646_RS22195 or N646_RS22205

12. glycerol-3-phosphate dehydrogenase (menaquinone-8), EC 1.1.99.5
   Glycerol-3-phosphate + Menaquinone 8 => Glycerone-phosphate + Menaquinol 8  (cytosol)
   Genes: N646_RS07230

13. L-Lactate dehydrogenase (menaquinone), EC 1.1.2.3
   L-Lactate + Menaquinone 8 => Pyruvate + Menaquinol 8  (cytosol)
   Genes: N646_RS16000

Genes: N646_RS19965, N646_RS00675, N646_RS00555, N646_RS18000, N646_RS09550, N646_RS14915, N646_RS09555, N646_RS14910, N646_RS14900, N646_RS14905, N646_RS00190, N646_RS21245, N646_RS21250, N646_RS10145, N646_RS16000, N646_RS07230, N646_RS21520, N646_RS21835, N646_RS21875, N646_RS19380, N646_RS01015, N646_RS17655, N646_RS19370, N646_RS19375, N646_RS15930, N646_RS15935, N646_RS12905, N646_RS22210, N646_RS12900, N646_RS22200, N646_RS17995, N646_RS19960, N646_RS00560, N646_RS00670, N646_RS22195, N646_RS22205